Organism: Saccharomyces cerevisiae S288C
Source: YMDB

Proteins:
Probable 1-acyl-sn-glycerol-3-phosphate acyltransferase (SLC1, YDL052C, P33333); Glycerol-3-phosphate O-acyltransferase 1 (GPT1, YBL011W, P32784); Glycerol-3-phosphate O-acyltransferase 2 (GPT2, YKR067W, P36148); Lysophospholipid acyltransferase (ALE1, YOR175C, Q08548); CDP-diacylglycerol--glycerol-3-phosphate 3-phosphatidyltransferase (PGS1, YCL004W, P25578); Phosphatidate cytidylyltransferase (CDS1, YBR029C, P38221); Cardiolipin synthase (CRD1, YDL142C, Q07560); Lipase 5 (TGL5, YOR081C, Q12043); Lipase 4 (TGL4, YKR089C, P36165); Phosphatidylglycerophosphatase GEP4, mitochondrial (GEP4, YHR100C, P38812); Taz1p (N1NWI7); Cld1p (N1P9W4); Mitochondrial distribution and morphology protein 35 (MDM35, YKL053C-A, O60200); Mitochondrial distribution and morphology protein 10 (MDM10, YAL010C, P18409); Maintenance of mitochondrial morphology protein 1 (MMM1, YLL006W, P41800); Mitochondrial distribution and morphology protein 34 (MDM34, YGL219C, P53083); Phosphatidate cytidylyltransferase, mitochondrial (TAM41, YGR046W, P53230); Protein UPS1, mitochondrial (UPS1, YLR193C, Q05776); Lysophosphatidic acid:oleoyl-CoA acyltransferase 1 (LOA1, YPR139C, Q06508); Mitochondrial distribution and morphology protein 12 (MDM12, YOL009C, Q92328)

Metabolites:
Coenzyme A; Glycerol 3-phosphate; Pyrophosphate; LPA(16:0/0:0); Cytidine triphosphate; Palmityl-CoA; Dihydroxyacetone phosphate; Cytidine monophosphate; NADPH; NADP; hexadec-2-enoyl-CoA; palmitoyl-CoA; hydron; water; phosphate; PA(16:0/16:1(9Z)); CL(15:0/16:1(11Z)/15:0/16:1(9Z)); 1-MLCL(0:0/16:0/16:0/16:0); 2-MLCL(16:0/16:0/16:0/0:0); CDP-DG(15:0/16:1(11Z)); CDP-DG(15:0/16:1(9Z)); PA(15:0/16:1(11Z)); PGP(15:0/16:1(11Z)); PG(15:0/16:1(11Z)); Glycerone phosphate

Reactions of these enzymes among the pathway's metabolites:
1. PA(15:0/16:1(11Z)) + Hydrogen Ion + Cytidine triphosphate => Pyrophosphate + CDP-DG(15:0/16:1(11Z)); enzyme: Phosphatidate cytidylyltransferase (CDS1), Phosphatidate cytidylyltransferase, mitochondrial (TAM41)
2. CDP-DG(15:0/16:1(11Z)) + Glycerol 3-phosphate => PGP(15:0/16:1(11Z)) + Hydrogen Ion + Cytidine monophosphate; enzyme: CDP-diacylglycerol--glycerol-3-phosphate 3-phosphatidyltransferase (PGS1)
3. PGP(15:0/16:1(11Z)) + Water => Phosphate + PG(15:0/16:1(11Z)); enzyme: Phosphatidylglycerophosphatase GEP4, mitochondrial (GEP4)
4. PG(15:0/16:1(11Z)) + CDP-DG(15:0/16:1(9Z)) => Cytidine monophosphate + Hydrogen Ion + CL(15:0/16:1(11Z)/15:0/16:1(9Z)); enzyme: Cardiolipin synthase (CRD1)
5. CL(15:0/16:1(11Z)/15:0/16:1(9Z)) => 1-MLCL(0:0/16:0/16:0/16:0); enzyme: Cld1p (N1P9W4)
6. 2-MLCL(16:0/16:0/16:0/0:0) => CL(15:0/16:1(11Z)/15:0/16:1(9Z)); enzyme: Taz1p (N1NWI7)

Pathway: Cardiolipin Biosynthesis CL(15:0/16:1(11Z)/15:0/16:1(9Z)) (PW011760)